Pentose phosphate pathway in Secundilactobacillus kimchicus JCM 15530
Subsystem of Lactobacillus kimchicus JCM 15530 (Tjmoutinho/Lactobacillus), a genome-scale metabolic model of Secundilactobacillus kimchicus JCM 15530. It holds 16 reactions and 20 genes.
The model file names no subsystems; reactions are grouped by the subsystem or pathway that their identifiers have in BiGG, VMH, KEGG or MetaCyc, so a group may be only a fragment of its pathway.

1. ATP:D-ribose 5-phosphotransferase (rxn00772_c), EC 2.7.1.15
   ATP + D-Ribose <=> ADP + H+ + ribose-5-phosphate  (cytosol)
   Genes: 1302272_._5_._peg_._825

2. ATP:D-ribose-5-phosphate diphosphotransferase (rxn00770_c), EC 2.7.6.1
   ATP + ribose-5-phosphate <=> AMP + H+ + PRPP  (cytosol)
   Genes: 1302272_._5_._peg_._457 or 1302272_._5_._peg_._771

3. Sedoheptulose-7-phosphate:D-glyceraldehyde-3-phosphate glycolaldehyde transferase (rxn01200_c), EC 2.2.1.1
   Glyceraldehyde3-phosphate + Sedoheptulose7-phosphate <=> ribose-5-phosphate + D-Xylulose5-phosphate  (cytosol)
   Genes: 1302272_._5_._peg_._2605

4. D-Ribose 1,5-phosphomutase (rxn00778_c), EC 5.4.2.2, 5.4.2.7
   Ribose 1-phosphate <=> ribose-5-phosphate  (cytosol)
   Genes: 1302272_._5_._peg_._2181 or 1302272_._5_._peg_._32

5. D-Ribulose-5-phosphate 3-epimerase (rxn01116_c), EC 5.1.3.1
   D-Ribulose5-phosphate <=> D-Xylulose5-phosphate  (cytosol)
   Genes: 1302272_._5_._peg_._208

6. D-Xylulose 5-phosphate D-glyceraldehyde-3-phosphate-lyase (adding phosphate; acetyl-phosphate-forming) (rxn01187_c), EC 4.1.2.22, 4.1.2.9
   Phosphate + D-Xylulose5-phosphate => H2O + Glyceraldehyde3-phosphate + Acetylphosphate  (cytosol)
   Genes: 1302272_._5_._peg_._2095 or 1302272_._5_._peg_._830

7. 2-dehydro-3-deoxy-D-gluconate-6-phosphate D-glyceraldehyde-3-phosphate-lyase (rxn03884_c), EC 4.1.2.-, 4.1.2.14
   2-Keto-3-deoxy-6-phosphogluconate <=> Pyruvate + Glyceraldehyde3-phosphate  (cytosol)
   Genes: 1302272_._5_._peg_._1495 and 1302272_._5_._peg_._1495

8. sedoheptulose-7-phosphate:D-glyceraldehyde-3-phosphate glyceronetransferase (rxn01333_c), EC 2.2.1.2
   Glyceraldehyde3-phosphate + Sedoheptulose7-phosphate <=> D-fructose-6-phosphate + D-Erythrose4-phosphate  (cytosol)
   Genes: 1302272_._5_._peg_._2606

9. 2-deoxy-D-ribose-5-phosphate acetaldehyde-lyase (D-glyceraldehyde-3-phosphate-forming) (rxn00784_c), EC 4.1.2.4
   deoxyribose-5-phosphate <=> Acetaldehyde + Glyceraldehyde3-phosphate  (cytosol)
   Genes: 1302272_._5_._peg_._2180

10. ATP:2-dehydro-3-deoxy-D-gluconate 6-phosphotransferase (rxn01123_c), EC 2.7.1.178, 2.7.1.45
   ATP + 2-keto-3-deoxygluconate <=> ADP + H+ + 2-Keto-3-deoxy-6-phosphogluconate  (cytosol)
   Genes: 1302272_._5_._peg_._741 or 1302272_._5_._peg_._989

11. 2-Deoxy-D-ribose 1-phosphate 1,5-phosphomutase (rxn01986_c), EC 5.4.2.7
   deoxyribose-1-phosphate <=> deoxyribose-5-phosphate  (cytosol)
   Genes: 1302272_._5_._peg_._2181

12. Deoxyribokinase (rxn01987_c), EC 2.7.1.15
   ADP + H+ + deoxyribose-5-phosphate <=> ATP + Thyminose  (cytosol)
   Genes: 1302272_._5_._peg_._825

13. ATP:D-Gluconate 6-phosphotransferase (rxn01275_c), EC 2.7.1.12
   ATP + GLCN <=> ADP + H+ + 6-Phospho-D-gluconate  (cytosol)
   Genes: (1302272_._5_._peg_._1329 or 1302272_._5_._peg_._1418) or (1302272_._5_._peg_._1329 or 1302272_._5_._peg_._1418)

14. 6-Phospho-D-gluconate:NADP+ 2-oxidoreductase (decarboxylating) (rxn01115_c), EC 1.1.1.351, 1.1.1.44
   NADP + 6-Phospho-D-gluconate => NADPH + CO2 + D-Ribulose5-phosphate  (cytosol)
   Genes: 1302272_._5_._peg_._1414 or 1302272_._5_._peg_._890

15. beta-D-Glucose-6-phosphate:NADP+ 1-oxoreductase (rxn01975_c), EC 1.1.1.49
   NADP + beta-D-Glucose 6-phosphate <=> NADPH + H+ + 6-phospho-D-glucono-1-5-lactone  (cytosol)
   Genes: 1302272_._5_._peg_._884

16. 6-Phospho-D-glucono-1,5-lactone lactonohydrolase (rxn01476_c), EC 3.1.1.31
   H2O + 6-phospho-D-glucono-1-5-lactone => H+ + 6-Phospho-D-gluconate  (cytosol)
   Genes: 1302272_._5_._peg_._1037

Genes: 1302272_._5_._peg_._1495, 1302272_._5_._peg_._825, 1302272_._5_._peg_._741, 1302272_._5_._peg_._989, 1302272_._5_._peg_._208, 1302272_._5_._peg_._1037, 1302272_._5_._peg_._2606, 1302272_._5_._peg_._2181, 1302272_._5_._peg_._2180, 1302272_._5_._peg_._457, 1302272_._5_._peg_._771, 1302272_._5_._peg_._1414, 1302272_._5_._peg_._890, 1302272_._5_._peg_._2095, 1302272_._5_._peg_._830, 1302272_._5_._peg_._2605, 1302272_._5_._peg_._1329, 1302272_._5_._peg_._1418, 1302272_._5_._peg_._884, 1302272_._5_._peg_._32